Gut microbiome atlas model msp_0529: Porphyrin and chlorophyll metabolism
Organism: [Eubacterium] sp. CAG:581 (metagenomic species pangenome msp_0529)
22 reactions.
The model file names no subsystems; reactions are grouped by the subsystem or pathway that their identifiers have in BiGG, VMH, KEGG or MetaCyc, so a group may be only a fragment of its pathway.

reaction | equation | compartment | EC | gene rule | PMID
rxn00029: 5-Aminolevulinate hydro-lyase(adding 5-aminolevulinate and | 2 5-Aminolevulinate → 2 H2O + H+ + Porphobilinogen | cytosol | 4.2.1.24 | - | -
rxn00060: Porphobilinogen ammonia-lyase (polymerizing) | H2O + 4 Porphobilinogen → 4 NH3 + Hydroxymethylbilane | cytosol | 2.5.1.61, 4.3.1.8 | - | -
rxn02264: Hydroxymethylbilane hydro-lyase(cyclizing) | Hydroxymethylbilane ⇌ H2O + UroporphyrinogenIII | cytosol | 4.2.1.75 | - | -
rxn02287: S-Adenosyl-L-methionine:uroporphyrin-III C-methyltransferase | 2 S-Adenosyl-L-methionine + UroporphyrinogenIII ⇌ 2 S-Adenosyl-homocysteine + 2 H+ + Precorrin 2 | cytosol | 2.1.1.107 | - | -
rxn03513: S-Adenosyl-L-methionine:precorrin-3B C17-methyltransferase | S-Adenosyl-L-methionine + Precorrin 3B ⇌ S-Adenosyl-homocysteine + 2 H+ + Precorrin 4 | cytosol | 2.1.1.131 | - | -
rxn04047: precorrin-3B C17-methyltransferase | S-Adenosyl-L-methionine + Cobalt-precorrin 3 ⇌ S-Adenosyl-homocysteine + H+ + Cobalt-precorrin 4 | cytosol | 2.1.1.131 | - | -
rxn01629: (S)-4-Amino-5-oxopentanoate 4,5-aminomutase | 5-Aminolevulinate ⇌ L-Glutamate1-semialdehyde | cytosol | 5.4.3.8 | - | -
rxn06591: L-glutamate-semialdehyde: NADP+ | NADPH + H+ + L-Glutamyl-tRNA-Glu ⇌ NADP + L-Glutamate1-semialdehyde + tRNA-Glu | cytosol | 1.2.1.70 | - | -
rxn06937: L-Glutamate:tRNA(Glu) ligase (AMP-forming) | ATP + L-Glutamate + H+ + tRNA-Glu → PPi + AMP + L-Glutamyl-tRNA-Glu | cytosol | 6.1.1.17, 6.1.1.24 | - | -
rxn02056: S-Adenosyl-L-methionine:uroporphyrin-III C-methyltransferase | 2 H+ + Siroheme → Sirohydrochlorin + Fe2+ | cytosol | 4.99.1.4 | - | -
rxn02774: S-Adenosyl-L-methionine:uroporphyrin-III C-methyltransferase | NADH + H+ + Sirohydrochlorin → NAD + Precorrin 2 | cytosol | 1.3.1.76, 2.1.1.107 | - | -
rxn00224: Protoporphyrin ferro-lyase | Protoporphyrin + Fe2+ → Heme + 2 H+ | cytosol | 4.99.1.1 | - | -
rxn02897: Nicotinate-nucleotide:dimethylbenzimidazole | Nicotinate ribonucleotide + Dimethylbenzimidazole ⇌ H+ + Niacin + alpha-Ribazole 5'-phosphate | cytosol | 2.4.2.21 | - | -
rxn03150: alpha-ribazole 5-phosphate phosphatase | H2O + alpha-Ribazole 5'-phosphate → Phosphate + H+ + alpha-Ribazole | cytosol | 3.1.3.73 | - | -
rxn03536: Adenosyl cobinamide kinase | ADP + H+ + Adenosyl cobinamide phosphate → ATP + Adenosyl cobinamide | cytosol | 2.7.1.156 | - | -
rxn05029: ATP:cobinamide Cobeta-adenosyltransferase | Triphosphate + Adenosyl cobinamide → ATP + Cobinamide | cytosol | 2.5.1.17 | - | -
rxn03537: Adenosyl cobinamide phosphate guanyltransferase | GTP + H+ + Adenosyl cobinamide phosphate ⇌ PPi + Adenosylcobinamide-GDP | cytosol | 2.7.7.62 | - | -
rxn04413 | GDP + H+ + Adenosyl cobinamide phosphate → GTP + Adenosyl cobinamide | cytosol | 2.7.1.156 | - | -
rxn04704: coproporphyrinogen-III:S-adenosyl-L-methionine | 2 S-Adenosyl-L-methionine + CoproporphyrinogenIII ⇌ 2 CO2 + 2 L-Methionine + ProtoporphyrinogenIX + 2 5'-Deoxyadenosine | cytosol | 1.3.99.22 | - | -
rxn07586 | H+ + Acetaldehyde + Cobalt-precorrin 5B → H2O + Cobalt-precorrin 5 | cytosol | 3.7.1.12 | - | -
rxn08194: cob(I)alamin adenosyltransferase | ATP + Cbl ⇌ Calomide + Triphosphate | cytosol | 2.5.1.17 | - | -
rxn03535: ATP:cob(I)yrinic acid-a,c-diamide Cobeta-adenosyltransferase | Triphosphate + Adenosyl cobyrinate diamide → ATP + Cob(I)yrinate diamide | cytosol | 2.5.1.17 | - | -